KBase model GCF_000179395.2: Nitrogen metabolism
Organism: Corynebacterium variabile DSM 44702
5 reactions and 6 genes.
The model file names no subsystems; reactions are grouped by the subsystem or pathway that their identifiers have in BiGG, VMH, KEGG or MetaCyc, so a group may be only a fragment of its pathway.

reaction | equation | compartment | EC | gene rule | PMID
ammonium-hydroxide:NADP+ oxidoreductase | 3 NADH + 5 H+ + Nitrite -> 2 H2O + 3 NAD + NH3 | cytosol | 1.6.6.-, 1.7.1.15, 1.7.1.4 | CVAR_RS12315 and CVAR_RS12305 and CVAR_RS12310 | -
carbonate hydro-lyase (carbon-dioxide-forming) | H+ + H2CO3 <-> H2O + CO2 | cytosol | 4.2.1.1 | CVAR_RS02690 | -
nitric oxide, NAD(P)H2:oxygen oxidoreductase | NADH + 2 O2 + 2 NO <-> NAD + H+ + 2 Nitrate | cytosol | 1.14.12.17 | CVAR_RS02000 and CVAR_RS02625 | -
nitric oxide, NADPH2:oxygen oxidoreductase | NADPH + 2 O2 + 2 NO <-> NADP + H+ + 2 Nitrate | cytosol | 1.14.12.17 | CVAR_RS02000 and CVAR_RS02625 | -
Nitrite reductase (NAD(P)H) | 3 NADPH + 5 H+ + Nitrite -> 2 H2O + 3 NADP + NH3 | cytosol | 1.7.1.4 | CVAR_RS12310 or CVAR_RS12315 | -

Genes: CVAR_RS12315, CVAR_RS12305, CVAR_RS12310, CVAR_RS02690, CVAR_RS02000, CVAR_RS02625